L-citrulline biosynthesis in Streptococcus vestibularis ATCC 49124
Subsystem of Generated by homology with MetaCyc database (JunGeng/Microbiota-D3), a genome-scale metabolic model of Streptococcus vestibularis ATCC 49124. It holds 4 reactions and 4 genes.

reaction | equation | compartment | EC | gene rule | PMID
ORNITHINE-GLU-AMINOTRANSFERASE-RXN: ornithine aminotransferase;ornithine delta-transaminase;ornithine delta-aminotransferase;ornithine-delta-aminotransferase | 2-oxoglutarate + L-ornithine <=> L-glutamate + L-glutamate-5-semialdehyde | system | 2.6.1.13 | WP_003097745.1 | -
GLUTKIN-RXN: glutamate 5-kinase;gamma-glutamyl kinase | ATP + L-glutamate => ADP + gamma-L-glutamyl 5-phosphate | system | 2.7.2.11 | WP_003096111.1 | -
GLUTSEMIALDEHYDROG-RXN: glutamate-5-semialdehyde dehydrogenase;gamma-glutamyl phosphate reductase | gamma-L-glutamyl 5-phosphate + NADPH + H+ => L-glutamate-5-semialdehyde + NADP+ + phosphate | system | 1.2.1.41 | WP_003096112.1 | -
ORNCARBAMTRANSFER-RXN: L-ornithine carbamoyltransferase;ornithine carbamoyltransferase, catabolic | carbamoyl phosphate + L-ornithine <=> L-citrulline + H+ + phosphate | system | 2.1.3.3 | WP_003097591.1 | -

Genes: WP_003096112.1, WP_003096111.1, WP_003097745.1, WP_003097591.1